Organism: Saccharomyces cerevisiae
Category: Metabolite Pathway / Metabolic

## Description
The biosynthesis of cardiolipin (CL) begins in the endoplasmic reticulum. Glycerone phosphate interacts with an NADPH resulting in the release of NADP and glycerol 3-phosphate. Glycerol 3-phosphate reacts with glycerol-3-phosphate O-acyltransferase resulting in the release of 1-acyl-sn-glycerol 3-phosphate (lysophosphatidic acid or LysoPA). The resulting compound reacts with an acyl-CoA via lysophosphatidate acyltransferase, resulting in the release of a phosphatidic acid (PA or 1,2-diacyl-sn-glycerol 3-phosphate). Phosphatidic acid is transported to the mitochondrial outer membrane. Once in, it gets transported into the mitochondrial inner membrane. The phosphatidic acid reacts with cytidine triphosphate through a phosphatidate cytidyltransferase resulting in the release of a CDP-diacylglycerol (CDP-DG). The resulting compound reacts with a glycerol 3-phosphate through a CDP-diacylglycerol-glycerol-3-phosphate 3-phosphatidyltransferase resulting in the release of cytidine monophosphate and phosphatidylglycerophosphate (PGP). PGP reacts with phosphatidylglycerophosphatase GEP4 resulting in the release of phosphatidylglycerol (PG). PG reacts with a CDP-DG through a cardiolipin synthase resulting in the release of CL and cytidine monophosphate. Cardiolipin remodelling begins with the removal of an acyl chain to form 1-monolysocardiolipin (1-MLCL) via the lipase Cld1p. This is followed by the enzyme Taz1p transferring an acyl chain from a phospholipid (e.g. phosphatidylcholine) to reform cardiolipin.

## Proteins
Glycerol-3-phosphate O-acyltransferase 2 (GPT2, P36148); Glycerol-3-phosphate O-acyltransferase 1 (SCT1, P32784); acyl-CoA:lyso-phospholipid acyltransferase (ALE1, Q08548); Probable 1-acyl-sn-glycerol-3-phosphate acyltransferase (SLC1, P33333); Lipase 4 (TGL4, P36165); Lysophosphatidic acid:oleoyl-CoA acyltransferase 1 (LOA1, Q06508); Lipase 5 (TGL5, Q12043); CDP-diacylglycerol--glycerol-3-phosphate 3-phosphatidyltransferase (PGS1, P25578); Phosphatidate cytidylyltransferase, mitochondrial (TAM41, P53230); Phosphatidylglycerophosphatase GEP4, mitochondrial (GEP4, P38812); Protein UPS1, mitochondrial (UPS1, Q05776); Mitochondrial distribution and morphology protein 34 (MDM34, P53083); Phosphatidate cytidylyltransferase (CDS1, P38221); Mitochondrial distribution and morphology protein 35 (MDM35, O60200); Maintenance of mitochondrial morphology protein 1 (MMM1, P41800); Mitochondrial distribution and morphology protein 10 (MDM10, P18409); Mitochondrial distribution and morphology protein 12 (MDM12, Q92328); Cardiolipin synthase (CMP-forming) (CRD1, Q07560); lipase Cldp1 (CENPK1137D_3078, N1P9W4); transacylase Taz1p (CENPK1137D_1833, N1NWI7)

## Metabolites
(2E)-Hexadecenoyl-CoA; 1-MLCL(0:0/16:0/16:0/16:0); 1-palmitoylglycerol 3-phosphate; 2-MLCL(16:0/16:0/16:0/0:0); CDP-DG(14:1(11Z)/16:1(9Z)); CDP-DG(16:1(9Z)/16:1(9Z)); CL(14:1(11Z)/16:1(9Z)/16:1(9Z)/16:1(9Z)); Coenzyme A; Cytidine monophosphate; Cytidine triphosphate; Glycerol 3-phosphate; Glycerone phosphate; Hydrogen Ion; NADP; NADPH; PA(14:1(11Z)/16:1(9Z)); PG(14:1(11Z)/16:1(9Z)); PGP(14:1(11Z)/16:1(9Z)); Palmityl-CoA; Phosphate; Pyrophosphate; Water

## Reactions and transport
1. Hydrogen Ion + Glycerone phosphate + NADPH => NADP + Glycerol 3-phosphate
2. (2E)-Hexadecenoyl-CoA + Glycerol 3-phosphate => Coenzyme A + 1-palmitoylglycerol 3-phosphate; catalyst: Glycerol-3-phosphate O-acyltransferase (GPT2, SCT1)
3. Palmityl-CoA + 1-palmitoylglycerol 3-phosphate => Coenzyme A + PA(14:1(11Z)/16:1(9Z)); catalyst: oleoyl-CoA: lysophosphatidate acyltransferase (LOA1, ALE1, TGL4, SLC1, TGL5)
4. Transport: PA(14:1(11Z)/16:1(9Z)) [Mitochondrial Outer Membrane] => PA(14:1(11Z)/16:1(9Z)) [Inner Membrane]; transporter: Ups1/Mdm35p heterodimer (UPS1, MDM35)
5. Transport: PA(14:1(11Z)/16:1(9Z)) [Endoplasmic Reticulum] => PA(14:1(11Z)/16:1(9Z)) [Mitochondrial Outer Membrane]; transporter: ERMES COMPLEX (MMM1, MDM12, MDM10, MDM34)
6. Cytidine triphosphate + Hydrogen Ion + PA(14:1(11Z)/16:1(9Z)) => CDP-DG(14:1(11Z)/16:1(9Z)) + Pyrophosphate; catalyst: Phosphatidate cytidylyltransferase (CDS1, TAM41); EC 2.7.7.41
7. CDP-DG(14:1(11Z)/16:1(9Z)) + Glycerol 3-phosphate => Cytidine monophosphate + Hydrogen Ion + PGP(14:1(11Z)/16:1(9Z)); catalyst: CDP-diacylglycerol--glycerol-3-phosphate 3-phosphatidyltransferase (PGS1); EC 2.7.8.5
8. Water + PGP(14:1(11Z)/16:1(9Z)) => PG(14:1(11Z)/16:1(9Z)) + Phosphate; catalyst: Phosphatidylglycerophosphatase GEP4, mitochondrial (GEP4); EC 3.1.3.27
9. PG(14:1(11Z)/16:1(9Z)) + CDP-DG(16:1(9Z)/16:1(9Z)) => Cytidine monophosphate + Hydrogen Ion + CL(14:1(11Z)/16:1(9Z)/16:1(9Z)/16:1(9Z)); catalyst: Cardiolipin synthase (CMP-forming) (CRD1); EC 2.7.8.41
10. CL(14:1(11Z)/16:1(9Z)/16:1(9Z)/16:1(9Z)) => CL(14:1(11Z)/16:1(9Z)/16:1(9Z)/16:1(9Z)) (the change is not specified)
11. CL(14:1(11Z)/16:1(9Z)/16:1(9Z)/16:1(9Z)) => 1-MLCL(0:0/16:0/16:0/16:0); catalyst: lipase Cldp1 (CENPK1137D_3078)
12. 1-MLCL(0:0/16:0/16:0/16:0) => 2-MLCL(16:0/16:0/16:0/0:0)
13. 2-MLCL(16:0/16:0/16:0/0:0) => 2-MLCL(16:0/16:0/16:0/0:0) (the change is not specified)
14. 2-MLCL(16:0/16:0/16:0/0:0) => CL(14:1(11Z)/16:1(9Z)/16:1(9Z)/16:1(9Z)); catalyst: transacylase Taz1p (CENPK1137D_1833)

## References
PMID 8196651, PMID 7961476, PMID 15210723, PMID 7476212, PMID 8789261, PMID 9169874, PMID 11544256, PMID 8196765, PMID 24374639, PMID 7608137, PMID 1332308, PMID 8972579, PMID 8203164

Pathway: Cardiolipin Biosynthesis CL(14:1(11Z)/16:1(9Z)/16:1(9Z)/16:1(9Z)) (SMP0009311, PW010169)